Cardiolipin Biosynthesis CL(i-14:0/i-14:0/a-21:0/i-16:0) (SMP0062374, PW063326)

Organism: Homo sapiens
Category: Disease

Description
Cardiolipin (CL) is an important component of the inner mitochondrial membrane where it constitutes about 20% of the total lipid composition. It is essential for the optimal function of numerous enzymes that are involved in mitochondrial energy metabolism. (Wikipedia) Cardiolipin biosynthesis occurs mainly in the mitochondria, but there also exists an alternative synthesis route for CDP-diacylglycerol that takes place in the endoplasmic reticulum. This second route may supplement this pathway. All membrane-localized enzymes are coloured dark green in the image. First, dihydroxyacetone phosphate (or glycerone phosphate) from glycolysis is used by the cytosolic enzyme glycerol-3-phosphate dehydrogenase [NAD(+)] to synthesize sn-glycerol 3-phosphate. Second, the mitochondrial outer membrane enzyme glycerol-3-phosphate acyltransferase esterifies an acyl-group to the sn-1 position of sn-glycerol 3-phosphate to form 1-acyl-sn-glycerol 3-phosphate (lysophosphatidic acid or LPA). Third, the enzyme 1-acyl-sn-glycerol-3-phosphate acyltransferase converts LPA into phosphatidic acid (PA or 1,2-diacyl-sn-glycerol 3-phosphate) by esterifying an acyl-group to the sn-2 position of the glycerol backbone. PA is then transferred to the inner mitochondrial membrane to continue cardiolipin synthesis. Fourth, magnesium-dependent phosphatidate cytidylyltransferase catalyzes the conversion of PA into CDP-diacylglycerol. Fifth, CDP-diacylglycerol--glycerol-3-phosphate 3-phosphatidyltransferase synthesizes phosphatidylglycerophosphate (PGP). Sixth, phosphatidylglycerophosphatase and protein-tyrosine phosphatase dephosphorylates PGP to form phosphatidylglycerol (PG). Last, cardiolipin synthase catalyzes the synthesis of cardiolipin by transferring a phosphatidyl group from a second CDP-diacylglycerol to PG. It requires a divalent metal cation cofactor. Newly synthesized cardiolipins undergo remodeling, a process carried out by the enzyme tafazzin. A mutated tafazzin gene disrupts this post-synthetic remodeling and causes Barth syndrome (BTHS), an X-linked human disease (PMID: 16973164). BTHS patients seem to lack acyl specificity and consequently, many potential cardiolipin species can exist (PMID: 16226238).

Proteins
Phosphatidate cytidylyltransferase 2 (CDS2, O95674); Cardiolipin synthase (CRLS1, Q9UJA2); CDP-diacylglycerol--glycerol-3-phosphate 3-phosphatidyltransferase, mitochondrial (PGS1, Q32NB8); Glycerol-3-phosphate acyltransferase 1, mitochondrial (GPAM, Q9HCL2); Glycerol-3-phosphate dehydrogenase [NAD(+)], cytoplasmic (GPD1, P21695); Phosphatidylglycerophosphatase and protein-tyrosine phosphatase 1 (PTPMT1, Q8WUK0); 1-acyl-sn-glycerol-3-phosphate acyltransferase epsilon (AGPAT5, Q9NUQ2)

Metabolites
CDP-DG(a-21:0/i-16:0); CDP-DG(i-14:0/i-14:0); CL(i-14:0/i-14:0/a-21:0/i-16:0); Coenzyme A; Cytidine monophosphate; Cytidine triphosphate; Dihydroxyacetone phosphate; Glycerol 3-phosphate; Hydrogen Ion; Isotetradecanoyl-CoA; LPA(i-14:0/0:0); NAD; NADH; PA(i-14:0/i-14:0); PG(i-14:0/i-14:0); PGP(i-14:0/i-14:0); Phosphate; Pyrophosphate; Water

Steps
1. NADH + Dihydroxyacetone phosphate + Hydrogen Ion => NAD + Glycerol 3-phosphate; catalysed by Glycerol-3-phosphate dehydrogenase [NAD(+)], cytoplasmic (GPD1)
2. Isotetradecanoyl-CoA + Glycerol 3-phosphate => Coenzyme A + LPA(i-14:0/0:0); catalysed by Glycerol-3-phosphate acyltransferase 1, mitochondrial (GPAM)
3. LPA(i-14:0/0:0) + Isotetradecanoyl-CoA => Coenzyme A + PA(i-14:0/i-14:0); catalysed by 1-acyl-sn-glycerol-3-phosphate acyltransferase epsilon (AGPAT5)
4. PA(i-14:0/i-14:0) + Cytidine triphosphate => CDP-DG(i-14:0/i-14:0) + Pyrophosphate; catalysed by Phosphatidate cytidylyltransferase 2 (CDS2); EC 2.7.7.41
5. CDP-DG(i-14:0/i-14:0) + Glycerol 3-phosphate => Cytidine monophosphate + PGP(i-14:0/i-14:0); catalysed by CDP-diacylglycerol--glycerol-3-phosphate 3-phosphatidyltransferase, mitochondrial (PGS1); EC 2.7.8.5
6. PGP(i-14:0/i-14:0) + Water => PG(i-14:0/i-14:0) + Phosphate; catalysed by Phosphatidylglycerophosphatase and protein-tyrosine phosphatase 1 (PTPMT1)
7. PG(i-14:0/i-14:0) + CDP-DG(a-21:0/i-16:0) => Cytidine monophosphate + CL(i-14:0/i-14:0/a-21:0/i-16:0); catalysed by Cardiolipin synthase (CRLS1)

Linked pathways
Glycolysis via Dihydroxyacetone phosphate

References
PMID 16678169, PMID 21173190, PMID 22409430, PMID 18238778, PMID 16460752, PMID 24549054, PMID 7772607, PMID 14702039, PMID 17974005